One subsystem of AGORA2 Escherichia coli ABU 83972, a genome-scale metabolic model of Escherichia coli ABU 83972, version 2.01: 32 reactions and 40 genes.

reaction | equation | compartment | EC | gene rule | PMID
acyl-CoA dehydrogenase (Isobutiryl-CoA) | 2 isobutyryl-CoA(4-) + O2 => 2 2-Methylprop-2-enoyl-CoA + 2 H2O | cytosol | 1.3.8.1 | ECABU_RS01635 | -
L-2-aminohexanedioate:L-cysteine:L-valine ligase (AMP-forming, valine-inverting) | L-2-aminoadipate(1-) + 3 ATP + L-cysteine + H2O + L-valine <=> 3 AMP + delta(L-2-Aminoadipyl)-L-cysteinyl-D-valine + 3 H+ + 3 Diphosphate | cytosol | - | WP_000593255.1 | -
(2S)-alpha-Leucine 2,3-aminomutase | L-leucine <=> (3R)-beta-Leucine | cytosol | - | ECABU_RS13185 | -
dihydroxy-acid dehydratase (2,3-dihydroxy-3-methylbutanoate) | (R)-2,3-Dihydroxy-3-methylbutanoate => 3-methyl-2-oxobutanoate + H2O | cytosol | 4.2.1.9 | 655817.3.4440.peg | -
3-methyl-2-oxobutanoate synthase | 3-Carboxy-3-hydroxy-4-methylpentanoate + CoA + H+ <=> 3-methyl-2-oxobutanoate + Acetyl-CoA + H2O | cytosol | 2.3.3.13, 4.1.3.12 | 655817.3.85.peg | -
Valine Transaminase | 2-Oxoglutarate + L-valine <=> 3-methyl-2-oxobutanoate + L-glutamate | cytosol | 2.6.1.42, 2.6.1.6 | 655817.3.4439_18.peg | -
Valine-pyruvate aminotransferase, reversible | Pyruvate + L-valine <=> 3-methyl-2-oxobutanoate + L-alanine | cytosol | 2.6.1.66 | 655817.3.4196.peg | -
Isoleucine Transaminase | 2-Oxoglutarate + L-isoleucine <=> 3-methyl-2-oxopentanoate + L-glutamate | cytosol | 2.6.1.42 | 655817.3.4439_18.peg | -
2-oxoisovalerate dehydrogenase (acylating; 3-methyl-2-oxopentanoate) | 3-methyl-2-oxopentanoate + CoA + NAD+ => 2-methylbutanoyl-CoA(4-) + CO2 + NADH | cytosol | 1.2.1.25 | - | -
(S)-2-methylbutanoyl-CoA:oxygen 2,3-oxidoreductase | 2 2-methylbutanoyl-CoA(4-) + O2 => 2 2-methylcrotonoyl-CoA(4-) + 2 H2O | cytosol | 1.3.8.1 | ECABU_RS01635 | -
Leucine Transaminase | 2-Oxoglutarate + L-leucine <=> 4-methyl-2-oxopentanoate + L-glutamate | cytosol | 2.6.1.42, 2.6.1.6, 2.6.1.67 | 655817.3.4439_18.peg | -
2-oxoisovalerate dehydrogenase (acylating; 4-methyl-2-oxopentaoate) | 4-methyl-2-oxopentanoate + CoA + NAD+ <=> CO2 + Isovaleryl-CoA + NADH | cytosol | 1.2.1.25 | - | -
3 hydroxyisobutyrate dehydrogenase | 3-hydroxy-2-methylpropanoate + NAD+ => 2-methyl-3-oxopropanoate + H+ + NADH | cytosol | 1.1.1.31 | ECABU_RS21935 or ECABU_RS13545 | -
(2R,3S)-3-methylmalate:NAD+ oxidoreductase | D-erythro-3-Methylmalate + NAD+ => 2-Oxobutanoate + CO2 + NADH | cytosol | - | 655817.3.84.peg | -
(S)-2-Aceto-2-hydroxybutanoate pyruvate-lyase (carboxylating) | 2-Oxobutanoate + Hydroxy ethyl Thiamin diphosphate <=> (S)-2-Aceto-2-hydroxybutanoate + Thiamine diphosphate | cytosol | 2.2.1.6 | 655817.3.311_7.peg or 655817.3.4345_7.peg or 655817.3.4346_6.peg or 655817.3.4437_6.peg or 655817.3.4438_7.peg or 655817.3.89_6.peg or 655817.3.90_7.peg | -
(S)-2-Aceto-2-hydroxybutanoate isomerase | (S)-2-Aceto-2-hydroxybutanoate <=> (R)-3-Hydroxy-3-methyl-2-oxopentanoate | cytosol | 1.1.1.86, 5.4.99.3 | (ECABU_RS21455 or WP_000024951.1) or (ECABU_RS21455 or WP_000024951.1) | -
(R)-2,3-Dihydroxy-3-methylpentanoate:NADP+ oxidoreductase | (R)-2,3-Dihydroxy-3-methylpentanoate + NADP+ <=> (R)-3-Hydroxy-3-methyl-2-oxopentanoate + H+ + NADPH | cytosol | 1.1.1.86 | (ECABU_RS21455 or WP_000024951.1) or (ECABU_RS21455 or WP_000024951.1) | -
ketol-acid reductoisomerase (2-Acetolactate) | (S)-2-Aceto-2-hydroxybutanoate + H+ + NADPH <=> (R)-2,3-Dihydroxy-3-methylpentanoate + NADP+ | cytosol | 1.1.1.86 | 655817.3.4443.peg | -
Dihydroxy-acid dehydratase (2,3-dihydroxy-3-methylpentanoate) | (R)-2,3-Dihydroxy-3-methylpentanoate => 3-methyl-2-oxopentanoate + H2O | cytosol | 4.2.1.9 | 655817.3.4440.peg | -
pyruvatethiamin diphosphate acetaldehydetransferase | H+ + Pyruvate + Thiamine diphosphate => CO2 + Hydroxy ethyl Thiamin diphosphate | cytosol | 2.2.1.6 | ((ECABU_RS01470 or ECABU_RS20960 or ECABU_RS21430 or ECABU_RS00425 or ECABU_RS01465 or WP_001252744.1) and (ECABU_RS21425 or ECABU_RS00420 or ECABU_RS20965)) or ECABU_RS00645 or (WP_001315617.1 or WP_000168476.1 or WP_000751634.1) | -
2-Acetolactate pyruvate-lyase (carboxylating) | (S)-2-Acetolactate + Thiamine diphosphate <=> Hydroxy ethyl Thiamin diphosphate + Pyruvate | cytosol | 2.2.1.6 | 655817.3.311_7.peg or 655817.3.4345_7.peg or 655817.3.4346_6.peg or 655817.3.4437_6.peg or 655817.3.4438_7.peg or 655817.3.89_6.peg or 655817.3.90_7.peg | -
acetolactate synthase | H+ + 2 Pyruvate => (S)-2-Acetolactate + CO2 | cytosol | 2.2.1.6 | WP_000751634.1 or WP_000168476.1 or WP_001315617.1 | -
(S)-2-Acetolactate isomerase | (S)-2-Acetolactate <=> 2-Oxo-3-hydroxyisovalerate | cytosol | 5.4.99.3, 1.1.1.86 | 655817.3.4443.peg | -
ketol-acid reductoisomerase (2,3-dihydroxy-3-methylbutanoate) | (R)-2,3-Dihydroxy-3-methylbutanoate + NADP+ <=> 2-Oxo-3-hydroxyisovalerate + H+ + NADPH | cytosol | 1.1.1.86 | 655817.3.4443.peg | -
ketol-acid reductoisomerase (2,3-dihydroxy-3-methylbutanoate) | (R)-2,3-Dihydroxy-3-methylbutanoate + NADP+ <=> (S)-2-Acetolactate + H+ + NADPH | cytosol | 1.1.1.86 | 655817.3.4443.peg | -
Lipoamide synthase | S-Acetyldihydrolipoamide + Thiamine diphosphate => Hydroxy ethyl Thiamin diphosphate + lipoamide | cytosol | 1.2.4.1 | ECABU_RS00645 | -
3-isopropylmalate dehydrogenase (EC 1.1.1.85) | 3-Carboxy-2-hydroxy-4-methylpentanoate + NAD+ <=> 3-Carboxy-4-methyl-2-oxopentanoate + H+ + NADH | cytosol | 1.1.1.85 | 655817.3.84.peg | -
2-Oxo-4-methyl-3-carboxypentanoate decarboxylation | 3-Carboxy-4-methyl-2-oxopentanoate + H+ => 4-methyl-2-oxopentanoate + CO2 | cytosol | 1.1.1.85 | - | -
3-isopropylmalate dehydratase | 3-Carboxy-2-hydroxy-4-methylpentanoate <=> 2-Isopropylmaleate + H2O | cytosol | 4.2.1.33 | 655817.3.82_16.peg or 655817.3.83_15.peg | -
2-isopropylmalate hydratase | 2-Isopropylmaleate + H2O <=> 3-Carboxy-3-hydroxy-4-methylpentanoate | cytosol | 4.2.1.33 | 655817.3.82_16.peg or 655817.3.83_15.peg | -
2-Methylacetyl-CoA thiolase | 2-methylacetoacetyl-CoA(4-) + CoA => Acetyl-CoA + Propanoyl-CoA | cytosol | 2.3.1.16 | ECABU_RS13550 or WP_000531944.1 or WP_000438745.1 or ECABU_RS21930 | -
(2R,3S)-2-methylmalyl-CoA hydro-lyase (2-methylfumaryl-CoA-forming) | L-erythro-3-Methylmalyl-CoA <=> H2O + H+ + Mesaconyl-CoA | cytosol | - | WP_001059069.1 or ECABU_RS13545 or ECABU_RS21935 | -

Subsystem: Valine, leucine, and isoleucine metabolism